Lactobacillus gastricus DSM 16045 (Tjmoutinho/Lactobacillus): genome-scale metabolic model of Limosilactobacillus gastricus DSM 16045
File 1423749.3.xml in the GitHub repository Tjmoutinho/Lactobacillus.

The model has 1002 reactions, 1112 metabolites and 498 genes. Metabolites by compartment: cytosol 1031, extracellular 81.
The model file names no subsystems; reactions are grouped by the subsystem or pathway that their identifiers have in BiGG, VMH, KEGG or MetaCyc, so a group may be only a fragment of its pathway.

Subsystems (reactions, genes):
- Reactions with no subsystem: 277, 207
- Transport: 87, 56
- Exchange and demand reactions: 82, 0
- Purine metabolism: 39, 35
- Pyrimidine metabolism: 38, 33
- Glycolysis / Gluconeogenesis: 21, 33
- Arginine and proline metabolism: 19, 15
- Fatty acid biosynthesis: 19, 6
- Cysteine and methionine metabolism: 17, 18
- Porphyrin and chlorophyll metabolism: 17, 3
- Pentose phosphate pathway: 15, 15
- Fatty acid elongation: 13, 2
- Pantothenate and CoA biosynthesis: 13, 8
- Galactose metabolism: 13, 7
- Glycine, serine and threonine metabolism: 13, 18
- Amino sugar and nucleotide sugar metabolism: 12, 10
- Histidine metabolism: 12, 11
- Alanine, aspartate and glutamate metabolism: 11, 10
- One carbon pool by folate: 9, 6
- Terpenoid backbone biosynthesis: 9, 9
- Starch and sucrose metabolism: 8, 8
- Primary bile acid biosynthesis: 8, 5
- Riboflavin metabolism: 8, 7
- Phenylalanine, tyrosine and tryptophan biosynthesis: 8, 7
- Nicotinate and nicotinamide metabolism: 8, 7
- Peptidoglycan biosynthesis: 7, 4
- Lysine biosynthesis: 7, 4
- Glycerophospholipid metabolism: 7, 6
- Vitamin B6 metabolism: 7, 5
- Valine, leucine and isoleucine biosynthesis: 7, 5
- Pentose and glucuronate interconversions: 7, 9
- Pyruvate metabolism: 7, 11
- Naphthalene degradation: 7, 6
- Ubiquinone and other terpenoid-quinone biosynthesis: 7, 1
- Folate biosynthesis: 6, 3
- Propanoate metabolism: 6, 9
- Thiamine metabolism: 6, 7
- Anthocyanin biosynthesis: 6, 1
- Fructose and mannose metabolism: 5, 5
- Ether lipid metabolism: 4, 2
- Atrazine degradation: 4, 3
- Geraniol degradation: 4, 2
- Retinol metabolism: 4, 6
- Glyoxylate and dicarboxylate metabolism: 4, 6
- Butanoate metabolism: 4, 3
- Glutathione metabolism: 3, 7
- Citrate cycle (TCA cycle): 3, 3
- Phenylalanine metabolism: 3, 3
- alpha-Linolenic acid metabolism: 3, 1
- Glycerolipid metabolism: 3, 10
- Fatty Acid Degradation: 3, 7
- Drug metabolism - cytochrome P450: 3, 5
- Tryptophan metabolism: 3, 2
- D-Glutamine and D-glutamate metabolism: 3, 3
- Sphingolipid metabolism: 2, 1
- Limonene and pinene degradation: 2, 1
- Methane metabolism: 2, 2
- beta-Alanine metabolism: 2, 2
- Taurine and hypotaurine metabolism: 2, 2
- Valine, leucine and isoleucine degradation: 2, 2
- Steroid biosynthesis: 2, 1
- Polycyclic aromatic hydrocarbon degradation: 2, 1
- Lysine degradation: 2, 1
- Chloroalkane and chloroalkene degradation: 2, 5
- Carbon fixation in photosynthetic organisms: 2, 2
- Streptomycin biosynthesis: 2, 2
- D-Alanine metabolism: 2, 2
- Carotenoid biosynthesis: 2, 3
- Glycosphingolipid biosynthesis - ganglio series: 2, 2
- Benzoate degradation: 2, 4
- long-chain fatty acid activation: 2, 1
- Drug metabolism - other enzymes: 2, 2
- superpathway of chorismate metabolism: 2, 0
- S-adenosyl-L-methionine cycle I: 1, 1
- superpathway of purines degradation in plants: 1, 1
- homospermidine biosynthesis: 1, 1
- (aminomethyl)phosphonate degradation: 1, 1
- Tropane, piperidine and pyridine alkaloid biosynthesis: 1, 1
- Phosphonate and phosphinate metabolism: 1, 1
- 2-deoxy-D-glucose 6-phosphate degradation: 1, 1
- pyruvate fermentation to opines: 1, 1
- fructan biosynthesis: 1, 1
- citrate lyase activation: 1, 1
- Clavulanic acid biosynthesis: 1, 1
- Aminobenzoate degradation: 1, 1
- Synthesis and degradation of ketone bodies: 1, 1
- Lipoic acid metabolism: 1, 3
- succinoglycan biosynthesis: 1, 2
- Flavone and flavonol biosynthesis: 1, 1
- rubber biosynthesis: 1, 1
- sophoraflavanone G biosynthesis: 1, 1
- heterolactic fermentation: 1, 1
- ATP biosynthesis: 1, 5
- Lipopolysaccharide biosynthesis: 1, 1
- superpathway of methylglyoxal degradation: 1, 2
- aerobic respiration I (cytochrome c): 1, 2
- dibenzothiophene desulfurization: 1, 1
- lactose degradation II: 1, 1
- acetoin degradation: 1, 4
- Toluene degradation: 1, 1
- Cyanoamino acid metabolism: 1, 1
- Metabolism of xenobiotics by cytochrome P450: 1, 5
- Ascorbate and aldarate metabolism: 1, 1
- L-methionine salvage from L-homocysteine: 1, 1
- L-lysine biosynthesis V: 1, 1
- Sesquiterpenoid and triterpenoid biosynthesis: 1, 1
- Styrene degradation: 1, 1
- C5-Branched dibasic acid metabolism: 1, 1
- Tyrosine metabolism: 1, 5
- sedoheptulose bisphosphate bypass: 1, 1
- pentose phosphate pathway (oxidative branch) I: 1, 1
- 2'-deoxymugineic acid phytosiderophore biosynthesis: 1, 1
- L-isoleucine degradation I: 1, 0
- superpathway of branched chain amino acid biosynthesis: 1, 0
- L-leucine degradation I: 1, 0
- enterobacterial common antigen biosynthesis: 1, 0
- Sulfur metabolism: 1, 0
- poly(ribitol phosphate) wall teichoic acid biosynthesis I (B. subtilis): 1, 0

Biomass reaction GramPositiveBiomass auto biomass: 41.2914 ATP + 0.00793966 NAD + 0.00793966 NADP + 0.00793966 CoA + 0.00793966 FAD + 0.00793966 Pyridoxal phosphate + 0.00793966 S-Adenosyl-L-methionine + 0.261005 L-Glutamate + 0.00793966 Heme + 0.00793966 Mn2+ + 0.409331 Glycine + 0.00793966 Zn2+ + 0.267561 L-Alanine + 0.0424026 GTP + 0.323695 L-Lysine + 0.148326 L-Aspartate + 0.00793966 GSH + 0.00793966 Sulfate + 0.193398 L-Arginine + 0.0261242 CTP + 0.261005 L-Glutamine + 0.216753 L-Serine + 0.00793966 TPP + 0.00793966 Cu2+ + 0.113498 L-Methionine + 0.0282247 UTP + 0.00793966 Ca2+ + 0.0544956 L-Tryptophan + 0.176189 L-Phenylalanine + 41.257 H+ + 0.11104 L-Tyrosine + 0.056954 L-Cysteine + 0.00793966 Tetrahydrofolate + 0.00793966 Cl- + 0.34746 L-Leucine + 0.0156847 dATP + 0.00793966 Putrescine + 0.0819482 L-Histidine + 0.161028 L-Proline + 0.148326 L-Asparagine + 0.00793966 Co2+ + 0.307716 L-Valine + 0.186842 L-Threonine + 0.00793966 Calomide + 0.00793966 10-Formyltetrahydrofolate + 0.00793966 K+ + 0.00793966 Riboflavin + 0.011191 dGTP + 0.00793966 Mg + 0.00793966 Spermidine + 0.270429 L-Isoleucine + 0.00793966 5-Methyltetrahydrofolate + 0.011191 dCTP + 0.0156847 TTP + 0.00793966 Siroheme + 0.00180606 Bactoprenyl diphosphate + 0.00793966 Fe2+ + 0.00793966 fe3 + 0.00180606 tcam + 0.00793966 ACP + 0.00793966 2-Demethylmenaquinone 8 + 0.00793966 Menaquinone 8 + 0.00858713 phosphatidylethanolamine dioctadecanoyl + 0.00858713 Phosphatidylglycerol dioctadecanoyl + 0.00793966 Ubiquinone-8 + 0.00180606 Peptidoglycan polymer (n subunits) + 0.00180606 glycerol teichoic acid (n=45), linked, unsubstituted + 0.00180606 glycerol teichoic acid (n=45), linked, D-ala substituted + 0.00180606 glycerol teichoic acid (n=45), linked, glucose substituted + 0.00858713 Diisoheptadecanoylphosphatidylethanolamine + 0.00858713 Dianteisoheptadecanoylphosphatidylethanolamine + 0.00858713 Diisoheptadecanoylphosphatidylglycerol + 0.00858713 Dianteisoheptadecanoylphosphatidylglycerol + 0.00180606 Stearoyllipoteichoic acid (n=24), linked, unsubstituted + 0.00180606 Isoheptadecanoyllipoteichoic acid (n=24), linked, unsubstituted + 0.00180606 Anteisoheptadecanoyllipoteichoic acid (n=24), linked, unsubstituted + 0.00180606 Stearoyllipoteichoic acid (n=24), linked, glucose substituted + 0.00180606 Isoheptadecanoyllipoteichoic acid (n=24), linked, glucose substituted + 0.00180606 Anteisoheptadecanoyllipoteichoic acid (n=24), linked, glucose substituted + 0.00180606 Stearoyllipoteichoic acid (n=24), linked, N-acetyl-D-glucosamine + 0.00180606 Isoheptadecanoyllipoteichoic acid (n=24), linked, N-acetyl-D-glucosamine + 0.00180606 Anteisoheptadecanoyllipoteichoic acid (n=24), linked, N-acetyl-D-glucosamine + 0.00180606 Stearoyllipoteichoic acid (n=24), linked, D-alanine substituted + 0.00180606 Isoheptadecanoyllipoteichoic acid (n=24), linked, D-alanine substituted + 0.00180606 Anteisoheptadecanoyllipoteichoic acid (n=24), linked, D-alanine substituted + 0.00858713 Stearoylcardiolipin (B. subtilis) + 0.00858713 Isoheptadecanoylcardiolipin (B. subtilis) + 0.00858713 Anteisoheptadecanoylcardiolipin (B. subtilis) + Protein biosynthesis + DNA replication + RNA transcription => 45.354 H2O + 41.257 ADP + 41.2491 Phosphate + 0.184898 PPi + 0.00793966 Dimethylbenzimidazole + 0.00793966 Cobinamide + Biomass + 0.00793966 apo-ACP + 0.00722423 Peptidoglycan polymer (n-1 subunits)